Glycolysis/gluconeogenesis in Salmonella enterica subsp enterica serovar Typhimurium str STm4
Subsystem of AGORA2 Salmonella enterica subsp enterica serovar Typhimurium str STm4, a genome-scale metabolic model of Salmonella enterica subsp enterica serovar Typhimurium str STm4, version 2.01. It holds 37 reactions and 63 genes.

reaction | equation | compartment | EC | gene rule | PMID
6-phospho-beta-glucosidase | H2O + Salicin 6-phosphate → 2-(Hydroxymethyl)phenol + D-Glucose 6-phosphate | cytosol | 3.2.1.86 | WP_001270489.1 or WP_001230141.1 or B574_RS50155 or WP_001740740.1 | -
alpha-D-Glucose 6-phosphate ketol-isomerase | D-Glucose 6-phosphate ⇌ beta-D-glucose 6-phosphate | cytosol | 5.3.1.9 | B574_RS35780 or WP_000790037.1 | -
beta-D-Glucose 6-phosphate ketol-isomerase | beta-D-glucose 6-phosphate ⇌ D-Fructose 6-phosphate | cytosol | 5.3.1.9 | WP_000790037.1 or B574_RS35780 | -
Phosphofructokinase | ATP + D-Fructose 6-phosphate → ADP + D-Fructose 1,6-bisphosphate + H+ | cytosol | 2.7.1.11 | 1218146.3.1250_23.peg or 1218146.3.4114_22.peg | -
Fructose-Bisphosphate Aldolase | D-Fructose 1,6-bisphosphate ⇌ Dihydroxyacetone phosphate + Glyceraldehyde 3-phosphate | cytosol | 4.1.2.13 | 1218146.3.2209_4.peg or 1218146.3.3092_5.peg or 1218146.3.3866_5.peg | -
Triose-Phosphate Isomerase | Dihydroxyacetone phosphate ⇌ Glyceraldehyde 3-phosphate | cytosol | 5.3.1.1 | 1218146.3.4134_45.peg | -
Glyceraldehyde-3-Phosphate Dehydrogenase | Glyceraldehyde 3-phosphate + NAD+ + phosphate ⇌ 3-Phospho-D-glyceroyl phosphate + H+ + NADH | cytosol | 1.2.1.12, 1.2.1.59 | - | -
Acylphosphatase | 3-Phospho-D-glyceroyl phosphate + H2O → 3-Phospho-D-glycerate + H+ + phosphate | cytosol | 3.6.1.7 | B574_RS31510 | -
Phosphoglycerate Kinase | 3-Phospho-D-glycerate + ATP ⇌ 3-Phospho-D-glyceroyl phosphate + ADP | cytosol | 2.7.2.3 | 1218146.3.3093_30.peg | -
Diphosphoglyceromutase | 3-Phospho-D-glyceroyl phosphate ⇌ 2,3-bisphosphonato-D-glycerate(5-) + H+ | cytosol | 5.4.2.4 | B574_RS45365 or WP_001103643.1 or B574_RS45460 | -
Phosphoglycerate Mutase | D-Glycerate 2-phosphate ⇌ 3-Phospho-D-glycerate | cytosol | 5.4.2.1, 5.4.2.11, 5.4.2.12 | 1218146.3.3782_34.peg or 1218146.3.4695_33.peg or 1218146.3.755_33.peg | -
Fructose-Bisphosphatase | D-Fructose 1,6-bisphosphate + H2O → D-Fructose 6-phosphate + phosphate | cytosol | 3.1.3.11 | 1218146.3.4138_10.peg or 1218146.3.4480_8.peg | -
Glucose-6-Phosphate Isomerase | D-Glucose 6-phosphate ⇌ D-Fructose 6-phosphate | cytosol | 5.3.1.9 | 1218146.3.4274_27.peg | -
Phosphoglucomutase | D-Glucose 1-phosphate ⇌ D-Glucose 6-phosphate | cytosol | 5.4.2.2, 5.4.2.5, 5.4.2.8 | B574_RS41415 | -
Salicin 6 phosphate glucohydrolase | H2O + Salicin 6-phosphate → 2-(Hydroxymethyl)phenol + beta-D-glucose 6-phosphate | cytosol | 3.2.1.86 | (WP_001740740.1 or B574_RS50155 or WP_001270489.1 or WP_001230141.1) or (WP_001230141.1 or WP_001270489.1 or B574_RS50155 or WP_001740740.1) | -
Arbutin 6-phosphate glucohydrolase | Arbutin 6-phosphate + H2O → D-Glucose 6-phosphate + Hydroquinone | cytosol | 3.2.1.86 | WP_001230141.1 or WP_001270489.1 or B574_RS50155 or WP_001740740.1 | -
Arbutin 6-phosphate glucohydrolase | Arbutin 6-phosphate + H2O → beta-D-glucose 6-phosphate + Hydroquinone | cytosol | 3.2.1.86 | (WP_001740740.1 or B574_RS50155 or WP_001230141.1 or WP_001270489.1) or (B574_RS50155 or WP_001740740.1 or WP_001270489.1 or WP_001230141.1) | -
alcohol dehydrogenase (ethanol) | Ethanol + NAD+ ⇌ Acetaldehyde + H+ + NADH | cytosol | 1.1.1.1, 1.1.1.71 | (WP_001058724.1 or WP_000152563.1 or B574_RS37035 or WP_000864924.1 or B574_RS42030 or B574_RS42940) or (B574_RS42940 or WP_000864924.1 or B574_RS42030 or B574_RS37035 or WP_000152563.1 or WP_001058724.1) | -
Aldehyde Dehydrogenase (Acetaldehyde, NAD) | Acetaldehyde + H2O + NAD+ → Acetate + 2 H+ + NADH | cytosol | 1.2.1.3, 1.2.1.5 | WP_000153505.1 or B574_RS50540 or WP_000183985.1 or WP_001097680.1 | -
Acetyl Coenzyme A Synthetase | Acetate + ATP + CoA → Acetyl-CoA + AMP + Diphosphate | cytosol | 6.2.1.1 | B574_RS36045 or WP_000083882.1 | -
pyruvate dehydrogenase (dihydrolipoamide) reversible | S-Acetyldihydrolipoamide + CoA ⇌ Acetyl-CoA + dihydrolipoamide | cytosol | 2.3.1.12 | B574_RS38315 | -
pyruvate dehydrogenase (dihydrolipoamide dehydrogenase) | dihydrolipoamide + NAD+ → H+ + lipoamide + NADH | cytosol | 1.8.1.4 | B574_RS40745 or WP_000972957.1 | -
Thiamin diphosphate carboxylase | Acetaldehyde + Thiamine diphosphate ⇌ Hydroxy ethyl Thiamin diphosphate | cytosol | - | B574_RS46340 or B574_RS46340 | -
aldehyde dehydrogenase D glyceraldehyde NAD | D-Glyceraldehyde + H2O + NAD+ → D-glycerate + 2 H+ + NADH | cytosol | - | WP_000183985.1 or WP_001097680.1 or B574_RS50540 or WP_000153505.1 | -
6-phospho-beta-glucosidase | 6-Phospho-beta-D-glucosyl-(1,4)-D-glucose + H2O → D-Glucose 6-phosphate + D-glucose | cytosol | 3.2.1.86 | (WP_001740740.1 or B574_RS50155 or WP_001230141.1 or WP_001270489.1) or (B574_RS50155 or WP_001740740.1 or WP_001270489.1 or WP_001230141.1) | -
aldose 1-epimerase (glucose), reversible | beta D-glucose ⇌ D-glucose | cytosol | 5.1.3.3 | (B574_RS49695 or WP_001675468.1) or B574_RS49680 | -
Hexokinase (D-Glucose:ATP) | ATP + D-glucose → ADP + D-Glucose 6-phosphate + H+ | cytosol | 2.7.1.1, 2.7.1.2 | B574_RS46350 or WP_000170380.1 | -
Enolase | D-Glycerate 2-phosphate ⇌ H2O + Phosphoenolpyruvate | cytosol | 4.2.1.11 | 1218146.3.2962_3.peg | -
Pyruvate Kinase | ADP + H+ + Phosphoenolpyruvate → ATP + Pyruvate | cytosol | 2.7.1.40 | 1218146.3.1302_36.peg or 1218146.3.1891_36.peg | -
L-Lactate Dehydrogenase | L-lactate + NAD+ ⇌ H+ + NADH + Pyruvate | cytosol | 1.1.1.27 | B574_RS34540 or B574_RS34540 | -
phosphoenolpyruvate synthase | ATP + H2O + Pyruvate → AMP + 2 H+ + Phosphoenolpyruvate + phosphate | cytosol | 2.7.9.2 | B574_RS32820 or WP_000069340.1 | -
fructose-1-phosphate kinase | ATP + D-Fructose 1-phosphate → ADP + D-Fructose 1,6-bisphosphate + H+ | cytosol | 2.7.1.56 | ((B574_RS45940 or WP_000091249.1 or WP_001520582.1) and unknown gene) or (WP_001049367.1 or B574_RS49690) | -
Glucose-1-phosphatase, irreversible | D-Glucose 1-phosphate + H2O → D-glucose + phosphate | cytosol | - | WP_000965695.1 or B574_RS31350 | -
glucose-1-phosphate adenylyltransferase | ATP + D-Glucose 1-phosphate + H+ → ADP alpha-D-glucoside(2-) + Diphosphate | cytosol | 2.7.7.27 | unknown gene and (B574_RS35290 or WP_000253995.1) | -
ATPD-glucose 6-phosphotransferase | ATP + beta D-glucose → ADP + beta-D-glucose 6-phosphate + H+ | cytosol | 2.7.1.1 | B574_RS46350 or WP_000170380.1 | -
3-Phospho-D-erythronate hydro-lyase | 3-Phospho-D-erythronate ⇌ H2O + Phosphoenol-4-deoxy-3-tetrulosonate | cytosol | - | B574_RS46840 or WP_001255561.1 | -
Phosphofructokinase | ATP + D-Tagatose 6-phosphate → ADP + H+ + D-Tagatose 1,6-biphosphate | cytosol | 2.7.1.11 | (unknown gene and (B574_RS45940 or WP_000091249.1 or WP_001520582.1)) or B574_RS28760 or (B574_RS49690 or WP_001049367.1) | -